One subsystem of Path2Models BMID000000141018, a genome-scale metabolic model of Bifidobacterium longum subsp. longum KACC 91563: 1 reaction and 1 gene.
The model assigns no subsystems; reactions are grouped by the KEGG pathway of their KEGG reaction, so a group may be only a fragment of its pathway. Arrows are two-way because the pipeline did not curate directions.

- H2O + dTDP-4-dehydro-6-deoxy-alpha-D-glucose ⇌ dTDP-alpha-D-glucose in the intracellular. dTDPglucose 4,6-hydro-lyase (EC 4.2.1.46), encoded by BLNIAS_00105. KEGG R06513.

Subsystem: Biosynthesis of vancomycin group antibiotics